Path2Models BMID000000141717: Styrene degradation
Organism: Flavobacterium branchiophilum (strain FL-15)
2 reactions and 5 genes.
The model assigns no subsystems; reactions are grouped by the KEGG pathway of their KEGG reaction, so a group may be only a fragment of its pathway. Arrows are two-way because the pipeline did not curate directions.

1. Homogentisate:oxygen 1,2-oxidoreductase (decyclizing), EC 1.13.11.5
   H(+) + 4-maleylacetoacetate <=> homogentisate + dioxygen  (intracellular)
   Genes: FBFL15_0212 or MetaCyc_GHGD_212_MONOMER

2. 4-fumarylacetoacetate fumarylhydrolase, EC 3.7.1.2
   H2O + 4-fumarylacetoacetate(2-) <=> H(+) + acetoacetate + fumarate(2-)  (intracellular)
   Genes: FBFL15_2053 or MetaCyc_GHGD_2105_MONOMER or MetaCyc_GHGD_2053_MONOMER